Flavonoid, isoflavonoid, and polyphenol metabolism in Helicobacter pylori UM037
Subsystem of AGORA2 Helicobacter pylori UM037, a genome-scale metabolic model of Helicobacter pylori UM037, version 2.01. It holds 12 reactions and 7 genes.
Reactions are grouped by the subsystem they have in other AGORA2 strains.

1. hydroxycinnamoyl-CoA:anthocyanidin 3,5-diglucoside 5-O-glucoside-6-O-hydroxycinnamoyltransferase (HCCOAHCLT)
   Caffeoyl-CoA + Pelargonidin 3,5-di-beta-D-glucoside <=> CoA + H+ + Pelargonidin 3-glucoside 5-caffeoylglucoside  (cytoplasm)
   Genes: N198_RS13630

2. hydroxycinnamoyl-CoA:anthocyanidin 3,5-diglucoside 5-O-glucoside-6-O-hydroxycinnamoyltransferase (HCCOAHCMLT)
   Caffeoyl-CoA + Delphinidin 3,5-diglucoside <=> CoA + Delphinidin 3-glucoside 5-caffoyl-glucoside + H+  (cytoplasm)
   Genes: N198_RS13630

3. hydroxycinnamoyl-CoA:anthocyanidin 3,5-diglucoside 5-O-glucoside-6-O-hydroxycinnamoyltransferase (HCCOAHCT)
   4-coumaroyl-CoA(4-) + Pelargonidin 3,5-di-beta-D-glucoside <=> Pelargonidin 3-O-beta-D-glucoside 5-O-(6-coumaroyl-beta-D-glucoside) + CoA  (cytoplasm)
   Genes: N198_RS13630

4. hydroxycinnamoyl-CoA:anthocyanidin 3,5-diglucoside 5-O-glucoside-6-O-hydroxycinnamoyltransferase (HCLCOAHCT)
   4-coumaroyl-CoA(4-) + Delphinidin 3,5-diglucoside <=> Delphinidin 3-O-beta-D-glucoside 5-O-(6-coumaroyl-beta-D-glucoside) + CoA  (cytoplasm)
   Genes: N198_RS13630

5. hydroxycinnamoyl-CoA:anthocyanidin 3,5-diglucoside 5-O-glucoside-6-O-hydroxycinnamoyltransferase (HCMLCOAHCLT)
   Caffeoyl-CoA + Cyanin <=> Cyanidin 3-glucoside 5-caffeoylglucoside + CoA + H+  (cytoplasm)
   Genes: N198_RS13630

6. hydroxycinnamoyl-CoA:anthocyanidin 3,5-diglucoside 5-O-glucoside-6-O-hydroxycinnamoyltransferase (HCMLCOAHCT)
   4-coumaroyl-CoA(4-) + Cyanin <=> Cyanidin 3-O-beta-D-glucoside 5-O-(6-coumaroyl-beta-D-glucoside) + CoA  (cytoplasm)
   Genes: N198_RS13630

7. Malonyl-CoA:anthranilate N-malonyltransferase (MCOAMT)
   anthranilate + Malonyl-CoA <=> CoA + N-Malonylanthranilate  (cytoplasm)
   Genes: N198_RS10635

8. S-adenosyl-L-methionine:16-methoxy-2,3-dihydro-3-hydroxytabersonine N-methyltransferase (MDHHTMT)
   16-Methoxy-2,3-dihydro-3-hydroxytabersonine + S-Adenosyl-L-methionine <=> S-Adenosyl-L-homocysteine + Deacetoxyvindoline + H+  (cytoplasm)
   Genes: WP_015644001.1 or N198_RS10085

9. S-Adenosyl-L-methionine:5,7,4-trihydroxyflavone 4-O-methyltransferase (SMTHFMT)
   S-Adenosyl-L-methionine + Apigenin <=> Acacetin + S-Adenosyl-L-homocysteine + H+  (cytoplasm)
   Genes: N198_RS12330

10. (R)-mandelate:NAD+ 2-oxidoreductase (MNDLTOR)
   NAD+ + (R)-Mandelate <=> Benzoylformate + H+ + NADH  (cytoplasm)
   Genes: WP_015643842.1 or N198_RS12405

11. (R)-(+)-Citronellal:NAD+ Oxidoreductase (RCTRNLOR)
   H2O + NAD+ + (R)-(+)-Citronellal <=> Citronellate + 2 H+ + NADH  (cytoplasm)
   Genes: WP_015643842.1 or N198_RS12405

12. (S)-(-)-Citronellal:NAD+ Oxidoreductase (SCTRNLOR)
   H2O + NAD+ + (S)-3,7-Dimethyloct-6-enal <=> Citronellate + 2 H+ + NADH  (cytoplasm)
   Genes: N198_RS12405 or WP_015643842.1

Genes: N198_RS13630, N198_RS10635, WP_015644001.1, N198_RS10085, WP_015643842.1, N198_RS12405, N198_RS12330